Pathway: Methane metabolism - Helicobacter pylori Gambia94/24
KEGG pathway heg00680
Organism: Helicobacter pylori Gambia94/24 (Prokaryotes > Bacteria > Campylobacterota > Helicobacter)
Derived from the reference map by orthology, which does not show that the pathway is active here.
Class: Metabolism > Energy metabolism

Methane is metabolized principally by methanotrophs and methanogens in the global carbon cycle. Methanotrophs consume methane as the only source of carbon, while methanogens produce methane as a metabolic byproduct. Methylotrophs, which are microorganisms that can obtain energy for growth by oxidizing one-carbon compounds, such as methanol and methane, are situated between methanotrophs and methanogens. Methanogens can obtain energy for growth by converting a limited number of substrates to methane under anaerobic conditions. Three types of methanogenic pathways are known: CO2 to methane, methanol to methane, and acetate to methane. Methanogens use 2-mercaptoethanesulfonate (CoM; coenzyme M) as the terminal methyl carrier in methanogenesis and have four enzymes for CoM biosynthesis. Coenzyme B-Coenzyme M heterodisulfide reductase (Hdr), requiring for the final reaction steps of methanogenic pathway, is divided into two types: cytoplasmic HdrABC in most methanogens and membrane-bound HdrED in Methanosarcina species. In methanotrophs and methyltrophs methane is oxidized to form formaldehyde, which is at the diverging point for further oxidation to CO2 for energy source and assimilation for biosynthesis. There are three pathways that convert formaldehyde to C2 or C3 compounds: serine pathway, ribulose monophosphate pathway, and xylulose monophosphate pathway. The first two pathways are found in prokaryotes and the third is found in yeast. As a special case of methylotrophs, various amines can be used as carbon sources in trimethylamine metabolism.

Serine biosynthesis, glycerate-3P => serine (module M00020, partly present):
(1) 3-Phospho-D-glycerate => 3-Phosphonooxypyruvate. 3-Phospho-D-glycerate + NAD+ <=> 3-Phosphonooxypyruvate + NADH + H+ (R01513, EC 1.1.1.95). Catalysed by D-3-phosphoglycerate dehydrogenase / 2-oxoglutarate reductase: HPGAM_05430.
(2) 3-Phosphonooxypyruvate => O-Phospho-L-serine. Reaction R04173. No gene is listed for this step.
(3) O-Phospho-L-serine => L-Serine. O-Phospho-L-serine + H2O <=> L-Serine + Orthophosphate (R00582, EC 3.1.3.3). Catalysed by phosphoserine phosphatase: HPGAM_03365.

Formaldehyde assimilation, xylulose monophosphate pathway (module M00344, partly present):
(1) Formaldehyde => Glycerone. Reaction R01440. No gene is listed for this step.
(2) Glycerone => Glycerone phosphate. Reaction R01011. No gene is listed for this step.
(3) Glycerone phosphate <=> D-Fructose 1,6-bisphosphate. D-Fructose 1,6-bisphosphate <=> Glycerone phosphate + D-Glyceraldehyde 3-phosphate (R01068, EC 4.1.2.13). Catalysed by fructose-bisphosphate aldolase, class II: HPGAM_00910.
(4) D-Fructose 1,6-bisphosphate => D-Fructose 6-phosphate. D-Fructose 1,6-bisphosphate + H2O <=> D-Fructose 6-phosphate + Orthophosphate (R00762, EC 3.1.3.11). Catalysed by fructose-1,6-bisphosphatase I: HPGAM_08185.

Further reactions:
Glycine => L-Serine. 5,10-Methylenetetrahydrofolate + Glycine + H2O <=> Tetrahydrofolate + L-Serine (R00945, EC 2.1.2.1). Catalysed by glycine hydroxymethyltransferase: HPGAM_00945.
2-Phospho-D-glycerate <=> Phosphoenolpyruvate. 2-Phospho-D-glycerate <=> Phosphoenolpyruvate + H2O (R00658, EC 4.2.1.11). Catalysed by enolase 1/2/3: eno (HPGAM_00800).
Acetate <=> Acetyl phosphate. ATP + Acetate <=> ADP + Acetyl phosphate (R00315, EC 2.7.2.1). Catalysed by acetate kinase: HPGAM_04650.
Acetyl phosphate <=> Acetyl-CoA. Acetyl-CoA + Orthophosphate <=> CoA + Acetyl phosphate (R00230, EC 2.3.1.8). Catalysed by phosphate acetyltransferase: HPGAM_04655.
L-Serine => 5,10-Methylenetetrahydromethanopterin. L-Serine + 5,6,7,8-Tetrahydromethanopterin <=> 5,10-Methylenetetrahydromethanopterin + Glycine + H2O (R09099, EC 2.1.2.1). Catalysed by glycine hydroxymethyltransferase: HPGAM_00945.
2-Phospho-D-glycerate <=> 3-Phospho-D-glycerate (R01518, EC 5.4.2.12). Catalysed by 2,3-bisphosphoglycerate-independent phosphoglycerate mutase: HPGAM_05045.
Acetyl-CoA => Pyruvate. 2 Reduced ferredoxin + Acetyl-CoA + CO2 + 2 H+ <=> 2 Oxidized ferredoxin + Pyruvate + CoA (R01196, EC 1.2.7.1). Catalysed by pyruvate ferredoxin oxidoreductase alpha subunit: porA (HPGAM_05720); pyruvate ferredoxin oxidoreductase beta subunit: HPGAM_05725; pyruvate ferredoxin oxidoreductase delta subunit: porD (HPGAM_05715); pyruvate ferredoxin oxidoreductase gamma subunit: HPGAM_05710.
Pyruvate => Phosphoenolpyruvate. ATP + Pyruvate + H2O <=> AMP + Phosphoenolpyruvate + Orthophosphate (R00199, EC 2.7.9.2). Catalysed by pyruvate, water dikinase: HPGAM_00640.
Trimethylamine N-oxide => Trimethylamine. Trimethylamine + 2 Ferricytochrome c + H2O <=> Trimethylamine N-oxide + 2 Ferrocytochrome c + 2 H+ (R02560, EC 1.7.2.3). Catalysed by trimethylamine-N-oxide reductase (cytochrome c): HPGAM_05380.
